Arginine and proline metabolism in Pseudolactococcus reticulitermitis
Subsystem of 2025039.0 (lanl/friendlyNets), a genome-scale metabolic model of Pseudolactococcus reticulitermitis. It holds 14 reactions and 13 genes.
The model file names no subsystems; reactions are grouped by the subsystem or pathway that their identifiers have in BiGG, VMH, KEGG or MetaCyc, so a group may be only a fragment of its pathway.

reaction | equation | compartment | EC | gene rule | PMID
N2-Acetyl-L-ornithine:2-oxoglutarate aminotransferase | 2-Oxoglutarate + N-Acetylornithine ⇌ 2-Acetamido-5-oxopentanoate + L-Glutamate | cytosol | 2.6.1.11 | WP_094783562.1 or WP_094783944.1 | -
ATP:L-glutamate 5-phosphotransferase | ATP + L-Glutamate → L-Glutamyl 5-phosphate + ADP | cytosol | 2.7.2.11 | WP_094783711.1 | -
L-glutamate-5-semialdehyde:NADP+ 5-oxidoreductase (phosphorylating) | NADPH + H+ + L-Glutamyl 5-phosphate → L-Glutamate5-semialdehyde + NADP + Phosphate | cytosol | 1.2.1.41 | WP_094783708.1 | -
L-glutamate 5-semialdehyde dehydratase (spontaneous) | L-Glutamate5-semialdehyde → H2O + H+ + 1-Pyrroline-5-carboxylate | cytosol | - | - | -
L-Proline:NADP+ 5-oxidoreductase | NADP + L-Proline ⇌ 1-Pyrroline-5-carboxylate + NADPH + 2 H+ | cytosol | 1.5.1.2 | WP_094784205.1 | -
L-Proline:NAD+ 5-oxidoreductase | NAD + L-Proline ⇌ NADH + 2 H+ + 1-Pyrroline-5-carboxylate | cytosol | 1.5.1.2 | WP_094784205.1 | -
Acetyl-CoA:L-glutamate N-acetyltransferase | Acetyl-CoA + L-Glutamate → N-Acetyl-L-glutamate + CoA + H+ | cytosol | 2.3.1.1 | WP_202971654.1 or WP_094783522.1 or WP_094783563.1 | -
N2-Acetyl-L-ornithine:L-glutamate N-acetyltransferase | N-Acetylornithine + L-Glutamate ⇌ Ornithine + N-Acetyl-L-glutamate | cytosol | 2.3.1.35 | WP_094783563.1 | -
N2-Acetyl-L-ornithine amidohydrolase | H2O + N-Acetylornithine ⇌ Acetate + Ornithine | cytosol | 3.5.1.14, 3.5.1.16 | WP_094784966.1 | -
N-acetyl-L-citrulline amidohydrolase | N-Acetyl-L-citrulline + H2O ⇌ Acetate + Citrulline | cytosol | 3.5.1.16 | WP_094784966.1 | -
Carbamoyl-phosphate:L-ornithine carbamoyltransferase | Ornithine + Carbamoylphosphate → Phosphate + H+ + Citrulline | cytosol | 2.1.3.3 | WP_094784707.1 | -
ATP:N-acetyl-L-glutamate 5-phosphotransferase | ATP + N-Acetyl-L-glutamate ⇌ n-acetylglutamyl-phosphate + ADP | cytosol | 2.7.2.8 | WP_094783561.1 | -
N-acetyl-L-glutamate-5-semialdehyde:NADP+ 5-oxidoreductase (phosphrylating) | NADPH + H+ + n-acetylglutamyl-phosphate → NADP + Phosphate + 2-Acetamido-5-oxopentanoate | cytosol | 1.2.1.38 | WP_094783564.1 | -
Agmatine iminohydrolase | Agmatine + H2O → N-Carbamoylputrescine + NH3 | cytosol | 3.5.3.12 | WP_094785245.1 | -

Genes: WP_094783711.1, WP_202971654.1, WP_094783522.1, WP_094783563.1, WP_094783562.1, WP_094783944.1, WP_094783561.1, WP_094784205.1, WP_094784966.1, WP_094783708.1, WP_094783564.1, WP_094785245.1, WP_094784707.1